Path2Models BMID000000140499: Glycerolipid metabolism (part 3 of 10)
Organism: Bacillus cereus (strain AH820)
14 reactions and 5727 genes.
The model assigns no subsystems; reactions are grouped by the KEGG pathway of their KEGG reaction, so a group may be only a fragment of its pathway. Arrows are two-way because the pipeline did not curate directions.

(continued) or MetaCyc_GHSL_1385_MONOMER_1295 or MetaCyc_GHSL_1385_MONOMER_1296 or MetaCyc_GHSL_1385_MONOMER_1297 or MetaCyc_GHSL_1385_MONOMER_1298 or MetaCyc_GHSL_1385_MONOMER_1299 or MetaCyc_GHSL_1385_MONOMER_1300 or MetaCyc_GHSL_1385_MONOMER_1301 or MetaCyc_GHSL_1385_MONOMER_1302 or MetaCyc_GHSL_1385_MONOMER_1303 or MetaCyc_GHSL_1385_MONOMER_1304 or MetaCyc_GHSL_1385_MONOMER_1305 or MetaCyc_GHSL_1385_MONOMER_1306 or MetaCyc_GHSL_1385_MONOMER_1307 or MetaCyc_GHSL_1385_MONOMER_1308 or MetaCyc_GHSL_1385_MONOMER_1309 or MetaCyc_GHSL_1385_MONOMER_1310 or MetaCyc_GHSL_1385_MONOMER_1311 or MetaCyc_GHSL_1385_MONOMER_1312 or MetaCyc_GHSL_1385_MONOMER_1313 or MetaCyc_GHSL_1385_MONOMER_1314 or MetaCyc_GHSL_1385_MONOMER_1315 or MetaCyc_GHSL_1385_MONOMER_1316 or MetaCyc_GHSL_1385_MONOMER_1317 or MetaCyc_GHSL_1385_MONOMER_1318 or MetaCyc_GHSL_1385_MONOMER_1319 or MetaCyc_GHSL_1385_MONOMER_1320 or MetaCyc_GHSL_1385_MONOMER_1321 or MetaCyc_GHSL_1385_MONOMER_1322 or MetaCyc_GHSL_1385_MONOMER_1323 or MetaCyc_GHSL_1385_MONOMER_1324 or MetaCyc_GHSL_1385_MONOMER_1325 or MetaCyc_GHSL_1385_MONOMER_1326 or MetaCyc_GHSL_1385_MONOMER_1327 or MetaCyc_GHSL_1385_MONOMER_1328 or MetaCyc_GHSL_1385_MONOMER_1329 or MetaCyc_GHSL_1385_MONOMER_1330 or MetaCyc_GHSL_1385_MONOMER_1331 or MetaCyc_GHSL_1385_MONOMER_1332 or MetaCyc_GHSL_1385_MONOMER_1333 or MetaCyc_GHSL_1385_MONOMER_1334 or MetaCyc_GHSL_1385_MONOMER_1335 or MetaCyc_GHSL_1385_MONOMER_1336 or MetaCyc_GHSL_1385_MONOMER_1337 or MetaCyc_GHSL_1385_MONOMER_1338 or MetaCyc_GHSL_1385_MONOMER_1339 or MetaCyc_GHSL_1385_MONOMER_1340 or MetaCyc_GHSL_1385_MONOMER_1341 or MetaCyc_GHSL_1385_MONOMER_1342 or MetaCyc_GHSL_1385_MONOMER_1343 or MetaCyc_GHSL_1385_MONOMER_1344 or MetaCyc_GHSL_1385_MONOMER_1345 or MetaCyc_GHSL_1385_MONOMER_1346 or MetaCyc_GHSL_1385_MONOMER_1347 or MetaCyc_GHSL_1385_MONOMER_1348 or MetaCyc_GHSL_1385_MONOMER_1349 or MetaCyc_GHSL_1385_MONOMER_1350 or MetaCyc_GHSL_1385_MONOMER_1351 or MetaCyc_GHSL_1385_MONOMER_1352 or MetaCyc_GHSL_1385_MONOMER_1353 or MetaCyc_GHSL_1385_MONOMER_1354 or MetaCyc_GHSL_1385_MONOMER_1355 or MetaCyc_GHSL_1385_MONOMER_1356 or MetaCyc_GHSL_1385_MONOMER_1357 or MetaCyc_GHSL_1385_MONOMER_1358 or MetaCyc_GHSL_1385_MONOMER_1359 or MetaCyc_GHSL_1385_MONOMER_1360 or MetaCyc_GHSL_1385_MONOMER_1361 or MetaCyc_GHSL_1385_MONOMER_1362 or MetaCyc_GHSL_1385_MONOMER_1363 or MetaCyc_GHSL_1385_MONOMER_1364 or MetaCyc_GHSL_1385_MONOMER_1365 or MetaCyc_GHSL_1385_MONOMER_1366 or MetaCyc_GHSL_1385_MONOMER_1367 or MetaCyc_GHSL_1385_MONOMER_1368 or MetaCyc_GHSL_1385_MONOMER_1369 or MetaCyc_GHSL_1385_MONOMER_1370 or MetaCyc_GHSL_1385_MONOMER_1371 or MetaCyc_GHSL_1385_MONOMER_1372 or MetaCyc_GHSL_1385_MONOMER_1373 or MetaCyc_GHSL_1385_MONOMER_1374 or MetaCyc_GHSL_1385_MONOMER_1375 or MetaCyc_GHSL_1385_MONOMER_1376 or MetaCyc_GHSL_1385_MONOMER_1377 or MetaCyc_GHSL_1385_MONOMER_1378 or MetaCyc_GHSL_1385_MONOMER_1379 or MetaCyc_GHSL_1385_MONOMER_1380 or MetaCyc_GHSL_1385_MONOMER_1381 or MetaCyc_GHSL_1385_MONOMER_1382 or MetaCyc_GHSL_1385_MONOMER_1383 or MetaCyc_GHSL_1385_MONOMER_1384 or MetaCyc_GHSL_1385_MONOMER_1385 or MetaCyc_GHSL_1385_MONOMER_1386 or MetaCyc_GHSL_1385_MONOMER_1387 or MetaCyc_GHSL_1385_MONOMER_1388 or MetaCyc_GHSL_1385_MONOMER_1389 or MetaCyc_GHSL_1385_MONOMER_1390 or MetaCyc_GHSL_1385_MONOMER_1391 or MetaCyc_GHSL_1385_MONOMER_1392 or MetaCyc_GHSL_1385_MONOMER_1393 or MetaCyc_GHSL_1385_MONOMER_1394 or MetaCyc_GHSL_1385_MONOMER_1395 or MetaCyc_GHSL_1385_MONOMER_1396 or MetaCyc_GHSL_1385_MONOMER_1397 or MetaCyc_GHSL_1385_MONOMER_1398 or MetaCyc_GHSL_1385_MONOMER_1399 or MetaCyc_GHSL_1385_MONOMER_1400 or MetaCyc_GHSL_1385_MONOMER_1401 or MetaCyc_GHSL_1385_MONOMER_1402 or MetaCyc_GHSL_1385_MONOMER_1403 or MetaCyc_GHSL_1385_MONOMER_1404 or MetaCyc_GHSL_1385_MONOMER_1405 or MetaCyc_GHSL_1385_MONOMER_1406 or MetaCyc_GHSL_1385_MONOMER_1407 or MetaCyc_GHSL_1385_MONOMER_1408 or MetaCyc_GHSL_1385_MONOMER_1409 or MetaCyc_GHSL_1385_MONOMER_1410 or MetaCyc_GHSL_1385_MONOMER_1411 or MetaCyc_GHSL_1385_MONOMER_1412 or MetaCyc_GHSL_1385_MONOMER_1413 or MetaCyc_GHSL_1385_MONOMER_1414 or MetaCyc_GHSL_1385_MONOMER_1415 or MetaCyc_GHSL_1385_MONOMER_1416 or MetaCyc_GHSL_1385_MONOMER_1417 or MetaCyc_GHSL_1385_MONOMER_1418 or MetaCyc_GHSL_1385_MONOMER_1419 or MetaCyc_GHSL_1385_MONOMER_1420 or MetaCyc_GHSL_1385_MONOMER_1421 or MetaCyc_GHSL_1385_MONOMER_1422 or MetaCyc_GHSL_1385_MONOMER_1423 or MetaCyc_GHSL_1385_MONOMER_1424 or MetaCyc_GHSL_1385_MONOMER_1425 or MetaCyc_GHSL_1385_MONOMER_1426 or MetaCyc_GHSL_1385_MONOMER_1427 or MetaCyc_GHSL_1385_MONOMER_1428 or MetaCyc_GHSL_1385_MONOMER_1429 or MetaCyc_GHSL_1385_MONOMER_1430 or MetaCyc_GHSL_1385_MONOMER_1431 or MetaCyc_GHSL_1385_MONOMER_1432 or MetaCyc_GHSL_1385_MONOMER_1433 or MetaCyc_GHSL_1385_MONOMER_1434 or MetaCyc_GHSL_1385_MONOMER_1435 or MetaCyc_GHSL_1385_MONOMER_1436 or MetaCyc_GHSL_1385_MONOMER_1437 or MetaCyc_GHSL_1385_MONOMER_1438 or MetaCyc_GHSL_1385_MONOMER_1439 or MetaCyc_GHSL_1385_MONOMER_1440 or MetaCyc_GHSL_1385_MONOMER_1441 or MetaCyc_GHSL_1385_MONOMER_1442 or MetaCyc_GHSL_1385_MONOMER_1443 or MetaCyc_GHSL_1385_MONOMER_1444 or MetaCyc_GHSL_1385_MONOMER_1445 or MetaCyc_GHSL_1385_MONOMER_1446 or MetaCyc_GHSL_1385_MONOMER_1447 or MetaCyc_GHSL_1385_MONOMER_1448 or MetaCyc_GHSL_1385_MONOMER_1449 or MetaCyc_GHSL_1385_MONOMER_1450 or MetaCyc_GHSL_1385_MONOMER_1451 or MetaCyc_GHSL_1385_MONOMER_1452 or MetaCyc_GHSL_1385_MONOMER_1453 or MetaCyc_GHSL_1385_MONOMER_1454 or MetaCyc_GHSL_1385_MONOMER_1455 or MetaCyc_GHSL_1385_MONOMER_1456 or MetaCyc_GHSL_1385_MONOMER_1457 or MetaCyc_GHSL_1385_MONOMER_1458 or MetaCyc_GHSL_1385_MONOMER_1459 or MetaCyc_GHSL_1385_MONOMER_1460 or MetaCyc_GHSL_1385_MONOMER_1461 or MetaCyc_GHSL_1385_MONOMER_1462 or MetaCyc_GHSL_1385_MONOMER_1463 or MetaCyc_GHSL_1385_MONOMER_1464 or MetaCyc_GHSL_1385_MONOMER_1465 or MetaCyc_GHSL_1385_MONOMER_1466 or MetaCyc_GHSL_1385_MONOMER_1467 or MetaCyc_GHSL_1385_MONOMER_1468 or MetaCyc_GHSL_1385_MONOMER_1469 or MetaCyc_GHSL_1385_MONOMER_1470 or MetaCyc_GHSL_1385_MONOMER_1471 or MetaCyc_GHSL_1385_MONOMER_1472 or MetaCyc_GHSL_1385_MONOMER_1473 or MetaCyc_GHSL_1385_MONOMER_1474 or MetaCyc_GHSL_1385_MONOMER_1475 or MetaCyc_GHSL_1385_MONOMER_1476 or MetaCyc_GHSL_1385_MONOMER_1477 or MetaCyc_GHSL_1385_MONOMER_1478 or MetaCyc_GHSL_1385_MONOMER_1479 or MetaCyc_GHSL_1385_MONOMER_1480 or MetaCyc_GHSL_1385_MONOMER_1481 or MetaCyc_GHSL_1385_MONOMER_1482 or MetaCyc_GHSL_1385_MONOMER_1483 or MetaCyc_GHSL_1385_MONOMER_1484 or MetaCyc_GHSL_1385_MONOMER_1485 or MetaCyc_GHSL_1385_MONOMER_1486 or MetaCyc_GHSL_1385_MONOMER_1487 or MetaCyc_GHSL_1385_MONOMER_1488 or MetaCyc_GHSL_1385_MONOMER_1489 or MetaCyc_GHSL_1385_MONOMER_1490 or MetaCyc_GHSL_1385_MONOMER_1491 or MetaCyc_GHSL_1385_MONOMER_1492 or MetaCyc_GHSL_1385_MONOMER_1493 or MetaCyc_GHSL_1385_MONOMER_1494 or MetaCyc_GHSL_1385_MONOMER_1495 or MetaCyc_GHSL_1385_MONOMER_1496 or MetaCyc_GHSL_1385_MONOMER_1497 or MetaCyc_GHSL_1385_MONOMER_1498 or MetaCyc_GHSL_1385_MONOMER_1499 or MetaCyc_GHSL_1385_MONOMER_1500 or MetaCyc_GHSL_1385_MONOMER_1501 or MetaCyc_GHSL_1385_MONOMER_1502 or MetaCyc_GHSL_1385_MONOMER_1503 or MetaCyc_GHSL_1385_MONOMER_1504 or MetaCyc_GHSL_1385_MONOMER_1505 or MetaCyc_GHSL_1385_MONOMER_1506 or MetaCyc_GHSL_1385_MONOMER_1507 or MetaCyc_GHSL_1385_MONOMER_1508 or MetaCyc_GHSL_1385_MONOMER_1509 or MetaCyc_GHSL_1385_MONOMER_1510 or MetaCyc_GHSL_1385_MONOMER_1511 or MetaCyc_GHSL_1385_MONOMER_1512 or MetaCyc_GHSL_1385_MONOMER_1513 or MetaCyc_GHSL_1385_MONOMER_1514 or MetaCyc_GHSL_1385_MONOMER_1515 or MetaCyc_GHSL_1385_MONOMER_1516 or MetaCyc_GHSL_1385_MONOMER_1517 or MetaCyc_GHSL_1385_MONOMER_1518 or MetaCyc_GHSL_1385_MONOMER_1519 or MetaCyc_GHSL_1385_MONOMER_1520 or MetaCyc_GHSL_1385_MONOMER_1521 or MetaCyc_GHSL_1385_MONOMER_1522 or MetaCyc_GHSL_1385_MONOMER_1523 or MetaCyc_GHSL_1385_MONOMER_1524 or MetaCyc_GHSL_1385_MONOMER_1525 or MetaCyc_GHSL_1385_MONOMER_1526 or MetaCyc_GHSL_1385_MONOMER_1527 or MetaCyc_GHSL_1385_MONOMER_1528 or MetaCyc_GHSL_1385_MONOMER_1529 or MetaCyc_GHSL_1385_MONOMER_1530 or MetaCyc_GHSL_1385_MONOMER_1531 or MetaCyc_GHSL_1385_MONOMER_1532 or MetaCyc_GHSL_1385_MONOMER_1533 or MetaCyc_GHSL_1385_MONOMER_1534 or MetaCyc_GHSL_1385_MONOMER_1535 or MetaCyc_GHSL_1385_MONOMER_1536 or MetaCyc_GHSL_1385_MONOMER_1537 or MetaCyc_GHSL_1385_MONOMER_1538 or MetaCyc_GHSL_1385_MONOMER_1539 or MetaCyc_GHSL_1385_MONOMER_1540 or MetaCyc_GHSL_1385_MONOMER_1541 or MetaCyc_GHSL_1385_MONOMER_1542 or MetaCyc_GHSL_1385_MONOMER_1543 or MetaCyc_GHSL_1385_MONOMER_1544 or MetaCyc_GHSL_1385_MONOMER_1545 or MetaCyc_GHSL_1385_MONOMER_1546 or MetaCyc_GHSL_1385_MONOMER_1547 or MetaCyc_GHSL_1385_MONOMER_1548 or MetaCyc_GHSL_1385_MONOMER_1549 or MetaCyc_GHSL_1385_MONOMER_1550 or MetaCyc_GHSL_1385_MONOMER_1551 or MetaCyc_GHSL_1385_MONOMER_1552 or MetaCyc_GHSL_1385_MONOMER_1553 or MetaCyc_GHSL_1385_MONOMER_1554 or MetaCyc_GHSL_1385_MONOMER_1555 or MetaCyc_GHSL_1385_MONOMER_1556 or MetaCyc_GHSL_1385_MONOMER_1557 or MetaCyc_GHSL_1385_MONOMER_1558 or MetaCyc_GHSL_1385_MONOMER_1559 or MetaCyc_GHSL_1385_MONOMER_1560 or MetaCyc_GHSL_1385_MONOMER_1561 or MetaCyc_GHSL_1385_MONOMER_1562 or MetaCyc_GHSL_1385_MONOMER_1563 or MetaCyc_GHSL_1385_MONOMER_1564 or MetaCyc_GHSL_1385_MONOMER_1565 or MetaCyc_GHSL_1385_MONOMER_1566 or MetaCyc_GHSL_1385_MONOMER_1567 or MetaCyc_GHSL_1385_MONOMER_1568 or MetaCyc_GHSL_1385_MONOMER_1569 or MetaCyc_GHSL_1385_MONOMER_1570 or MetaCyc_GHSL_1385_MONOMER_1571 or MetaCyc_GHSL_1385_MONOMER_1572 or MetaCyc_GHSL_1385_MONOMER_1573 or MetaCyc_GHSL_1385_MONOMER_1574 or MetaCyc_GHSL_1385_MONOMER_1575 or MetaCyc_GHSL_1385_MONOMER_1576 or MetaCyc_GHSL_1385_MONOMER_1577 or MetaCyc_GHSL_1385_MONOMER_1578 or MetaCyc_GHSL_1385_MONOMER_1579 or MetaCyc_GHSL_1385_MONOMER_1580 or MetaCyc_GHSL_1385_MONOMER_1581 or MetaCyc_GHSL_1385_MONOMER_1582 or MetaCyc_GHSL_1385_MONOMER_1583 or MetaCyc_GHSL_1385_MONOMER_1584 or MetaCyc_GHSL_1385_MONOMER_1585 or MetaCyc_GHSL_1385_MONOMER_1586 or MetaCyc_GHSL_1385_MONOMER_1587 or MetaCyc_GHSL_1385_MONOMER_1588 or MetaCyc_GHSL_1385_MONOMER_1589 or MetaCyc_GHSL_1385_MONOMER_1590 or MetaCyc_GHSL_1385_MONOMER_1591 or MetaCyc_GHSL_1385_MONOMER_1592 or MetaCyc_GHSL_1385_MONOMER_1593 or MetaCyc_GHSL_1385_MONOMER_1594 or MetaCyc_GHSL_1385_MONOMER_1595 or MetaCyc_GHSL_1385_MONOMER_1596 or MetaCyc_GHSL_1385_MONOMER_1597 or MetaCyc_GHSL_1385_MONOMER_1598 or MetaCyc_GHSL_1385_MONOMER_1599 or MetaCyc_GHSL_1385_MONOMER_1600 or MetaCyc_GHSL_1385_MONOMER_1601 or MetaCyc_GHSL_1385_MONOMER_1602 or MetaCyc_GHSL_1385_MONOMER_1603 or MetaCyc_GHSL_1385_MONOMER_1604 or MetaCyc_GHSL_1385_MONOMER_1605 or MetaCyc_GHSL_1385_MONOMER_1606 or MetaCyc_GHSL_1385_MONOMER_1607 or MetaCyc_GHSL_1385_MONOMER_1608 or MetaCyc_GHSL_1385_MONOMER_1609 or MetaCyc_GHSL_1385_MONOMER_1610 or MetaCyc_GHSL_1385_MONOMER_1611 or MetaCyc_GHSL_1385_MONOMER_1612 or MetaCyc_GHSL_1385_MONOMER_1613 or MetaCyc_GHSL_1385_MONOMER_1614 or MetaCyc_GHSL_1385_MONOMER_1615 or MetaCyc_GHSL_1385_MONOMER_1616 or MetaCyc_GHSL_1385_MONOMER_1617 or MetaCyc_GHSL_1385_MONOMER_1618 or MetaCyc_GHSL_1385_MONOMER_1619 or MetaCyc_GHSL_1385_MONOMER_1620 or MetaCyc_GHSL_1385_MONOMER_1621 or MetaCyc_GHSL_1385_MONOMER_1622 or MetaCyc_GHSL_1385_MONOMER_1623 or MetaCyc_GHSL_1385_MONOMER_1624 or MetaCyc_GHSL_1385_MONOMER_1625 or MetaCyc_GHSL_1385_MONOMER_1626 or MetaCyc_GHSL_1385_MONOMER_1627 or MetaCyc_GHSL_1385_MONOMER_1628 or MetaCyc_GHSL_1385_MONOMER_1629 or MetaCyc_GHSL_1385_MONOMER_1630 or MetaCyc_GHSL_1385_MONOMER_1631 or MetaCyc_GHSL_1385_MONOMER_1632 or MetaCyc_GHSL_1385_MONOMER_1633 or MetaCyc_GHSL_1385_MONOMER_1634 or MetaCyc_GHSL_1385_MONOMER_1635 or MetaCyc_GHSL_1385_MONOMER_1636 or MetaCyc_GHSL_1385_MONOMER_1637 or MetaCyc_GHSL_1385_MONOMER_1638 or MetaCyc_GHSL_1385_MONOMER_1639 or MetaCyc_GHSL_1385_MONOMER_1640 or MetaCyc_GHSL_1385_MONOMER_1641 or MetaCyc_GHSL_1385_MONOMER_1642 or MetaCyc_GHSL_1385_MONOMER_1643 or MetaCyc_GHSL_1385_MONOMER_1644 or MetaCyc_GHSL_1385_MONOMER_1645 or MetaCyc_GHSL_1385_MONOMER_1646 or MetaCyc_GHSL_1385_MONOMER_1647 or MetaCyc_GHSL_1385_MONOMER_1648 or MetaCyc_GHSL_1385_MONOMER_1649 or MetaCyc_GHSL_1385_MONOMER_1650 or MetaCyc_GHSL_1385_MONOMER_1651 or MetaCyc_GHSL_1385_MONOMER_1652 or MetaCyc_GHSL_1385_MONOMER_1653 or MetaCyc_GHSL_1385_MONOMER_1654 or MetaCyc_GHSL_1385_MONOMER_1655 or MetaCyc_GHSL_1385_MONOMER_1656 or MetaCyc_GHSL_1385_MONOMER_1657 or MetaCyc_GHSL_1385_MONOMER_1658 or MetaCyc_GHSL_1385_MONOMER_1659 or MetaCyc_GHSL_1385_MONOMER_1660 or MetaCyc_GHSL_1385_MONOMER_1661 or MetaCyc_GHSL_1385_MONOMER_1662 or MetaCyc_GHSL_1385_MONOMER_1663 or MetaCyc_GHSL_1385_MONOMER_1664 or MetaCyc_GHSL_1385_MONOMER_1665 or MetaCyc_GHSL_1385_MONOMER_1666 or MetaCyc_GHSL_1385_MONOMER_1667 or MetaCyc_GHSL_1385_MONOMER_1668 or MetaCyc_GHSL_1385_MONOMER_1669 or MetaCyc_GHSL_1385_MONOMER_1670 or MetaCyc_GHSL_1385_MONOMER_1671 or MetaCyc_GHSL_1385_MONOMER_1672 or MetaCyc_GHSL_1385_MONOMER_1673 or MetaCyc_GHSL_1385_MONOMER_1674 or MetaCyc_GHSL_1385_MONOMER_1675 or MetaCyc_GHSL_1385_MONOMER_1676 or MetaCyc_GHSL_1385_MONOMER_1677 or MetaCyc_GHSL_1385_MONOMER_1678 or MetaCyc_GHSL_1385_MONOMER_1679 or MetaCyc_GHSL_1385_MONOMER_1680 or MetaCyc_GHSL_1385_MONOMER_1681 or MetaCyc_GHSL_1385_MONOMER_1682 or MetaCyc_GHSL_1385_MONOMER_1683 or MetaCyc_GHSL_1385_MONOMER_1684 or MetaCyc_GHSL_1385_MONOMER_1685 or MetaCyc_GHSL_1385_MONOMER_1686 or MetaCyc_GHSL_1385_MONOMER_1687 or MetaCyc_GHSL_1385_MONOMER_1688 or MetaCyc_GHSL_1385_MONOMER_1689 or MetaCyc_GHSL_1385_MONOMER_1690 or MetaCyc_GHSL_1385_MONOMER_1691 or MetaCyc_GHSL_1385_MONOMER_1692 or MetaCyc_GHSL_1385_MONOMER_1693 or MetaCyc_GHSL_1385_MONOMER_1694 or MetaCyc_GHSL_1385_MONOMER_1695 or MetaCyc_GHSL_1385_MONOMER_1696 or MetaCyc_GHSL_1385_MONOMER_1697 or MetaCyc_GHSL_1385_MONOMER_1698 or MetaCyc_GHSL_1385_MONOMER_1699 or MetaCyc_GHSL_1385_MONOMER_1700 or MetaCyc_GHSL_1385_MONOMER_1701 or MetaCyc_GHSL_1385_MONOMER_1702 or MetaCyc_GHSL_1385_MONOMER_1703 or MetaCyc_GHSL_1385_MONOMER_1704 or MetaCyc_GHSL_1385_MONOMER_1705 or MetaCyc_GHSL_1385_MONOMER_1706 or MetaCyc_GHSL_1385_MONOMER_1707 or MetaCyc_GHSL_1385_MONOMER_1708 or MetaCyc_GHSL_1385_MONOMER_1709 or MetaCyc_GHSL_1385_MONOMER_1710 or MetaCyc_GHSL_1385_MONOMER_1711 or MetaCyc_GHSL_1385_MONOMER_1712 or MetaCyc_GHSL_1385_MONOMER_1713 or MetaCyc_GHSL_1385_MONOMER_1714 or MetaCyc_GHSL_1385_MONOMER_1715 or MetaCyc_GHSL_1385_MONOMER_1716 or MetaCyc_GHSL_1385_MONOMER_1717 or MetaCyc_GHSL_1385_MONOMER_1718 or MetaCyc_GHSL_1385_MONOMER_1719 or MetaCyc_GHSL_1385_MONOMER_1720 or MetaCyc_GHSL_1385_MONOMER_1721 or MetaCyc_GHSL_1385_MONOMER_1722 or MetaCyc_GHSL_1385_MONOMER_1723 or MetaCyc_GHSL_1385_MONOMER_1724 or MetaCyc_GHSL_1385_MONOMER_1725 or MetaCyc_GHSL_1385_MONOMER_1726 or MetaCyc_GHSL_1385_MONOMER_1727 or MetaCyc_GHSL_1385_MONOMER_1728 or MetaCyc_GHSL_1385_MONOMER_1729 or MetaCyc_GHSL_1385_MONOMER_1730 or MetaCyc_GHSL_1385_MONOMER_1731 or MetaCyc_GHSL_1385_MONOMER_1732 or MetaCyc_GHSL_1385_MONOMER_1733 or MetaCyc_GHSL_1385_MONOMER_1734 or MetaCyc_GHSL_1385_MONOMER_1735 or MetaCyc_GHSL_1385_MONOMER_1736 or MetaCyc_GHSL_1385_MONOMER_1737 or MetaCyc_GHSL_1385_MONOMER_1738 or MetaCyc_GHSL_1385_MONOMER_1739 or MetaCyc_GHSL_1385_MONOMER_1740 or MetaCyc_GHSL_1385_MONOMER_1741 or MetaCyc_GHSL_1385_MONOMER_1742 or MetaCyc_GHSL_1385_MONOMER_1743 or MetaCyc_GHSL_1385_MONOMER_1744 or MetaCyc_GHSL_1385_MONOMER_1745 or MetaCyc_GHSL_1385_MONOMER_1746 or MetaCyc_GHSL_1385_MONOMER_1747 or MetaCyc_GHSL_1385_MONOMER_1748 or MetaCyc_GHSL_1385_MONOMER_1749 or MetaCyc_GHSL_1385_MONOMER_1750 or MetaCyc_GHSL_1385_MONOMER_1751 or MetaCyc_GHSL_1385_MONOMER_1752 or MetaCyc_GHSL_1385_MONOMER_1753 or MetaCyc_GHSL_1385_MONOMER_1754 or MetaCyc_GHSL_1385_MONOMER_1755 or MetaCyc_GHSL_1385_MONOMER_1756 or MetaCyc_GHSL_1385_MONOMER_1757 or MetaCyc_GHSL_1385_MONOMER_1758 or MetaCyc_GHSL_1385_MONOMER_1759 or MetaCyc_GHSL_1385_MONOMER_1760 or MetaCyc_GHSL_1385_MONOMER_1761 or MetaCyc_GHSL_1385_MONOMER_1762 or MetaCyc_GHSL_1385_MONOMER_1763 or MetaCyc_GHSL_1385_MONOMER_1764 or MetaCyc_GHSL_1385_MONOMER_1765 or MetaCyc_GHSL_1385_MONOMER_1766 or MetaCyc_GHSL_1385_MONOMER_1767 or MetaCyc_GHSL_1385_MONOMER_1768 or MetaCyc_GHSL_1385_MONOMER_1769 or MetaCyc_GHSL_1385_MONOMER_1770 or MetaCyc_GHSL_1385_MONOMER_1771 or MetaCyc_GHSL_1385_MONOMER_1772 or MetaCyc_GHSL_1385_MONOMER_1773 or MetaCyc_GHSL_1385_MONOMER_1774 or MetaCyc_GHSL_1385_MONOMER_1775 or MetaCyc_GHSL_1385_MONOMER_1776 or MetaCyc_GHSL_1385_MONOMER_1777 or MetaCyc_GHSL_1385_MONOMER_1778 or MetaCyc_GHSL_1385_MONOMER_1779 or MetaCyc_GHSL_1385_MONOMER_1780 or MetaCyc_GHSL_1385_MONOMER_1781 or MetaCyc_GHSL_1385_MONOMER_1782 or MetaCyc_GHSL_1385_MONOMER_1783 or MetaCyc_GHSL_1385_MONOMER_1784 or MetaCyc_GHSL_1385_MONOMER_1785 or MetaCyc_GHSL_1385_MONOMER_1786 or MetaCyc_GHSL_1385_MONOMER_1787 or MetaCyc_GHSL_1385_MONOMER_1788 or MetaCyc_GHSL_1385_MONOMER_1789 or MetaCyc_GHSL_1385_MONOMER_1790 or MetaCyc_GHSL_1385_MONOMER_1791 or MetaCyc_GHSL_1385_MONOMER_1792 or MetaCyc_GHSL_1385_MONOMER_1793 or MetaCyc_GHSL_1385_MONOMER_1794 or MetaCyc_GHSL_1385_MONOMER_1795 or MetaCyc_GHSL_1385_MONOMER_1796 or MetaCyc_GHSL_1385_MONOMER_1797 or MetaCyc_GHSL_1385_MONOMER_1798 or MetaCyc_GHSL_1385_MONOMER_1799 or MetaCyc_GHSL_1385_MONOMER_1800 or MetaCyc_GHSL_1385_MONOMER_1801 or MetaCyc_GHSL_1385_MONOMER_1802 or MetaCyc_GHSL_1385_MONOMER_1803 or MetaCyc_GHSL_1385_MONOMER_1804 or MetaCyc_GHSL_1385_MONOMER_1805 or MetaCyc_GHSL_1385_MONOMER_1806 or MetaCyc_GHSL_1385_MONOMER_1807 or MetaCyc_GHSL_1385_MONOMER_1808 or MetaCyc_GHSL_1385_MONOMER_1809 or MetaCyc_GHSL_1385_MONOMER_1810 or MetaCyc_GHSL_1385_MONOMER_1811 or MetaCyc_GHSL_1385_MONOMER_1812 or MetaCyc_GHSL_1385_MONOMER_1813 or MetaCyc_GHSL_1385_MONOMER_1814 or MetaCyc_GHSL_1385_MONOMER_1815 or MetaCyc_GHSL_1385_MONOMER_1816 or MetaCyc_GHSL_1385_MONOMER_1817 or MetaCyc_GHSL_1385_MONOMER_1818 or MetaCyc_GHSL_1385_MONOMER_1819 or MetaCyc_GHSL_1385_MONOMER_1820 or MetaCyc_GHSL_1385_MONOMER_1821 or MetaCyc_GHSL_1385_MONOMER_1822 or MetaCyc_GHSL_1385_MONOMER_1823 or MetaCyc_GHSL_1385_MONOMER_1824 or MetaCyc_GHSL_1385_MONOMER_1825 or MetaCyc_GHSL_1385_MONOMER_1826 or MetaCyc_GHSL_1385_MONOMER_1827 or MetaCyc_GHSL_1385_MONOMER_1828 or MetaCyc_GHSL_1385_MONOMER_1829 or MetaCyc_GHSL_1385_MONOMER_1830 or MetaCyc_GHSL_1385_MONOMER_1831 or MetaCyc_GHSL_1385_MONOMER_1832 or MetaCyc_GHSL_1385_MONOMER_1833 or MetaCyc_GHSL_1385_MONOMER_1834 or MetaCyc_GHSL_1385_MONOMER_1835 or MetaCyc_GHSL_1385_MONOMER_1836 or MetaCyc_GHSL_1385_MONOMER_1837 or MetaCyc_GHSL_1385_MONOMER_1838 or MetaCyc_GHSL_1385_MONOMER_1839 or MetaCyc_GHSL_1385_MONOMER_1840 or MetaCyc_GHSL_1385_MONOMER_1841 or MetaCyc_GHSL_1385_MONOMER_1842 or MetaCyc_GHSL_1385_MONOMER_1843 or MetaCyc_GHSL_1385_MONOMER_1844 or MetaCyc_GHSL_1385_MONOMER_1845 or MetaCyc_GHSL_1385_MONOMER_1846 or MetaCyc_GHSL_1385_MONOMER_1847 or MetaCyc_GHSL_1385_MONOMER_1848 or MetaCyc_GHSL_1385_MONOMER_1849 or MetaCyc_GHSL_1385_MONOMER_1850 or MetaCyc_GHSL_1385_MONOMER_1851 or MetaCyc_GHSL_1385_MONOMER_1852 or MetaCyc_GHSL_1385_MONOMER_1853 or MetaCyc_GHSL_1385_MONOMER_1854 or MetaCyc_GHSL_1385_MONOMER_1855 or MetaCyc_GHSL_1385_MONOMER_1856 or MetaCyc_GHSL_1385_MONOMER_1857 or MetaCyc_GHSL_1385_MONOMER_1858 or MetaCyc_GHSL_1385_MONOMER_1859 or MetaCyc_GHSL_1385_MONOMER_1860 or MetaCyc_GHSL_1385_MONOMER_1861 or MetaCyc_GHSL_1385_MONOMER_1862 or MetaCyc_GHSL_1385_MONOMER_1863 or MetaCyc_GHSL_1385_MONOMER_1864 or MetaCyc_GHSL_1385_MONOMER_1865 or MetaCyc_GHSL_1385_MONOMER_1866 or MetaCyc_GHSL_1385_MONOMER_1867 or MetaCyc_GHSL_1385_MONOMER_1868 or MetaCyc_GHSL_1385_MONOMER_1869 or MetaCyc_GHSL_1385_MONOMER_1870 or MetaCyc_GHSL_1385_MONOMER_1871 or MetaCyc_GHSL_1385_MONOMER_1872 or MetaCyc_GHSL_1385_MONOMER_1873 or MetaCyc_GHSL_1385_MONOMER_1874 or MetaCyc_GHSL_1385_MONOMER_1875 or MetaCyc_GHSL_1385_MONOMER_1876 or MetaCyc_GHSL_1385_MONOMER_1877 or MetaCyc_GHSL_1385_MONOMER_1878 or MetaCyc_GHSL_1385_MONOMER_1879 or MetaCyc_GHSL_1385_MONOMER_1880 or MetaCyc_GHSL_1385_MONOMER_1881